purine deoxyribonucleosides salvage in Akkermansia muciniphila
Subsystem of Generated by homology with MetaCyc database (JunGeng/Microbiota-D3), a genome-scale metabolic model of Akkermansia muciniphila. It holds 3 reactions and 3 genes.

reaction | equation | compartment | EC | gene rule | PMID
dGMP kinase;deoxyguanylate kinase | ATP + dGMP <=> ADP + dGDP | system | 2.7.4.13, 2.7.4.12 | WP_012420526.1 | -
dGDP kinase | ATP + dGDP => ADP + dGTP | system | 2.7.4.6 | WP_012419981.1 or GOZ73_RS08885 [WP_012420615.1] | -
dADP kinase | ATP + dADP => ADP + dATP | system | 2.7.4.6 | GOZ73_RS08885 [WP_012420615.1] | -